Terpenoid backbone biosynthesis in Muricauda ruestringensis (strain DSM 13258 / LMG 19739 / B1)
Subsystem of Path2Models BMID000000140577, a genome-scale metabolic model of Muricauda ruestringensis (strain DSM 13258 / LMG 19739 / B1). It holds 22 reactions and 20 genes.
The model assigns no subsystems; reactions are grouped by the KEGG pathway of their KEGG reaction, so a group may be only a fragment of its pathway. Arrows are two-way because the pipeline did not curate directions.

reaction | equation | compartment | EC | gene rule | PMID
MNXR341_i: Acetyl-CoA:acetyl-CoA C-acetyltransferase | CoA + acetoacetyl-CoA(4-) ⇌ 2 acetyl-CoA(4-) | intracellular | 2.3.1.16, 2.3.1.9 | Murru_2454 | -
MNXR1819_i: 1-Deoxy-D-xylulose-5-phosphate pyruvate-lyase (carboxylating) | H(+) + pyruvate + D-glyceraldehyde 3-phosphate ⇌ CO(2) + 1-deoxy-D-xylulose 5-phosphate(2-) | intracellular | 2.2.1.7 | Murru_1538 or MetaCyc_GI6V_1555_MONOMER or MetaCyc_GI6V_2274_MONOMER | -
MNXR55296_i: ATP:(R)-5-diphosphomevalonate carboxy-lyase (adding ATP; isopentenyl-diphosphate-forming) | H(+) + CO(2) + ADP + Isopentenyl diphosphate + phosphate ⇌ ATP + (R)-Mevalonate-5-diphosphate | intracellular | 4.1.1.33 | Murru_0943 or MetaCyc_GI6V_957_MONOMER | -
MNXR55839_i: ATP:(R)-5-phosphomevalonate phosphotransferase | (R)-Mevalonate-5-diphosphate + ADP ⇌ H(+) + ATP + (R)-5-phosphonatomevalonate(3-) | intracellular | 2.7.4.2 | - | -
MNXR3507_i: ATP:(R)-mevalonate 5-phosphotransferase | H(+) + (R)-5-phosphonatomevalonate(3-) + ADP ⇌ ATP + (R)-mevalonate | intracellular | 2.7.1.36 | Murru_0942 or MetaCyc_GI6V_2135_MONOMER | -
MNXR14942_i: (R)-Mevalonate:NAD+ oxidoreductase (CoA-acetylating) | 2 H(+) + 2 NADH(2-) + (3S)-3-hydroxy-3-methylglutaryl-CoA(5-) ⇌ CoA + (R)-mevalonate + 2 NAD(+) | intracellular | 1.1.1.88 | Murru_0881 or MetaCyc_GI6V_894_MONOMER | -
MNXR2981_i: (R)-Mevalonate:NADP+ oxidoreductase (CoA acylating) | 2 H(+) + (3S)-3-hydroxy-3-methylglutaryl-CoA(5-) + 2 NADPH ⇌ CoA + (R)-mevalonate + 2 NADP(+) | intracellular | 1.1.1.34 | Murru_0881 or MetaCyc_GI6V_894_MONOMER | -
MNXR57060_i: isopentenyl-diphosphate:NAD(P)+ oxidoreductase | H2O + NADP(+) + Isopentenyl diphosphate ⇌ H(+) + NADPH + 1-hydroxy-2-methyl-2-(E)-butenyl 4-diphosphate | intracellular | 1.17.1.2 | - | -
MNXR57608_i: dimethyallyl diphosphate:NADP+ oxidoreductase | Dimethylallyl diphosphate + H2O + NADP(+) ⇌ H(+) + NADPH + 1-hydroxy-2-methyl-2-(E)-butenyl 4-diphosphate | intracellular | 1.17.1.2 | - | -
MNXR57061_i: (E)-4-hydroxy-3-methylbut-2-en-1-yl-diphosphate:oxidized ferredoxin oxidoreductase (hydrating) | H(+) + 2-C-methyl-D-erythritol 2,4-cyclic diphosphate(2-) + 2 reduced ferredoxin ⇌ 2 oxidized ferredoxin + H2O + 1-hydroxy-2-methyl-2-(E)-butenyl 4-diphosphate | intracellular | 1.17.7.1 | - | -
MNXR1818_i: 1-Deoxy-D-xylulose-5-phosphate isomeroreductase | H(+) + NADPH + 1-deoxy-D-xylulose 5-phosphate(2-) ⇌ 2-C-methyl-D-erythritol 4-phosphate(2-) + NADP(+) | intracellular | 1.1.1.267 | MetaCyc_GI6V_1555_MONOMER | -
MNXR3483_i: CTP: 2-C-Methyl-D-erythritol 4-phosphate cytidylyltransferase | H(+) + diphosphate(3-) + 4-CDP-2-C-methyl-D-erythritol(2-) ⇌ H(+) + 2-C-methyl-D-erythritol 4-phosphate(2-) + CTP(3-) | intracellular | 2.7.7.60 | MetaCyc_GI6V_3430_MONOMER | -
MNXR55657_i: Isopentenyl-diphosphate delta3-delta2-isomerase | Dimethylallyl diphosphate ⇌ Isopentenyl diphosphate | intracellular | 5.3.3.2 | Murru_2176 or MetaCyc_GI6V_2208_MONOMER | -
MNXR55238_i: GPPSYN-RXN | Dimethylallyl diphosphate + Isopentenyl diphosphate ⇌ Geranyl diphosphate + diphosphate(3-) | intracellular | 2.5.1.1, 2.5.1.10, 2.5.1.29 | Murru_1552 or MetaCyc_GI6V_1569_MONOMER | -
MNXR55607_i: Geranyl-diphosphate:isopentenyl-diphosphate geranyltrans-transferase | Geranyl diphosphate + Isopentenyl diphosphate ⇌ diphosphate(3-) + Farnesyl diphosphate | intracellular | 2.5.1.1, 2.5.1.10, 2.5.1.29 | Murru_1552 or MetaCyc_GI6V_1569_MONOMER | -
MNXR55990_i: (2E,6E)-farnesyl-diphosphate:isopentenyl-diphosphate cistransferase (adding 8 isopentenyl units) | Farnesyl diphosphate + 8 Isopentenyl diphosphate ⇌ 8 diphosphate(3-) + Undecaprenyl diphosphate | intracellular | 2.5.1.31 | Murru_1925 or MetaCyc_GI6V_1951_MONOMER | -
MNXR55435_i: trans,trans-Farnesyl-diphosphate:isopentenyl-diphosphate farnesyltranstransferase | Farnesyl diphosphate + Isopentenyl diphosphate ⇌ diphosphate(3-) + Geranylgeranyl diphosphate | intracellular | 2.5.1.29 | Murru_1552 | -
MNXR55805_i: (2E,6E)-farnesyl-diphosphate:isopentenyl-diphosphate farnesyltranstransferase (adding 5 isopentenyl units) | Farnesyl diphosphate + 5 Isopentenyl diphosphate ⇌ 5 diphosphate(3-) + all-trans-Octaprenyl diphosphate | intracellular | 2.5.1.90 | Murru_1990 | -
MNXR57009_i: (2E,6E)-farnesyl-diphosphate:isopentenyl-diphosphate farnesyltranstransferase (adding 4 isopentenyl units) | Farnesyl diphosphate + 4 Isopentenyl diphosphate ⇌ 4 diphosphate(3-) + all-trans-Heptaprenyl diphosphate | intracellular | 2.5.1.30 | MetaCyc_GI6V_2016_MONOMER | -
MNXR61243_i: CAAX protease | H2O + S-Farnesyl protein ⇌ a peptide + Protein C-terminal S-farnesyl-L-cysteine | intracellular | 3.4.22.-, 3.4.24.84 | Murru_0277 | -
MNXR1102_i: ATP:4-(Cytidine 5'-diphospho)-2-C-methyl-D-erythritol 2-phosphotransferase | H(+) + 4-CDP-2-C-methyl-D-erythritol 2-phosphate + ADP ⇌ 4-CDP-2-C-methyl-D-erythritol(2-) + ATP | intracellular | 2.7.1.148 | - | -
MNXR3474_i: 2-Phospho-4-(cytidine 5'-diphospho)-2-C-methyl-D-erythritol CMP-lyase (cyclizing) | 4-CDP-2-C-methyl-D-erythritol 2-phosphate ⇌ 2-C-methyl-D-erythritol 2,4-cyclic diphosphate(2-) + CMP | intracellular | 4.6.1.12 | - | -